Inositol phosphate metabolism in Helicobacter pylori Hp A 9
Subsystem of AGORA2 Helicobacter pylori Hp A 9, a genome-scale metabolic model of Helicobacter pylori Hp A 9, version 2.01. It holds 3 reactions and 4 genes.
Reactions are grouped by the subsystem they have in other AGORA2 strains.

- ATP + 1D-myo-inositol 1,4,5-trisphosphate(6-) -> ADP + proton + 1D-myo-inositol 1,3,4,5-tetrakisphosphate(8-) in the cytoplasm. Inositol-1, 4, 5-Trisphosphate 3-Kinase, encoded by WP_000833856.1 or AYS31_RS03930.
- Water + myo-inositol hexakisphosphate(12-) <-> myo-inositol 1,3,4,5,6-pentakisphosphate(10-) + hydrogenphosphate in the cytoplasm. myo-Inositol-hexakisphosphate 6-phosphohydrolase, encoded by AYS31_RS05220.
- ATP + 1-phosphatidyl-1D-myo-inositol 4-phosphate(3-) <-> ADP + proton + phosphatidylinositol 4,5-bisphosphate in the cytoplasm. ATP:1-phosphatidyl-1D-myo-inositol-4-phosphate 5-phosphotransferase, encoded by WP_001164284.1.

Genes: WP_000833856.1, AYS31_RS03930, AYS31_RS05220, WP_001164284.1